2702.437 (emmamglass/bacterialvaginosis_interactions): Pyrimidine metabolism
Organism: Gardnerella vaginalis
33 reactions and 34 genes.
The model file names no subsystems; reactions are grouped by the subsystem or pathway that their identifiers have in BiGG, VMH, KEGG or MetaCyc, so a group may be only a fragment of its pathway.
Gene identifiers with a prefix, such as pas:Pars_2202, appear to be sequence matches in KEGG and can belong to other species.

1. P1,P4-Bis(5'-Uridyl)-Tetraphosphate Uridylohydrolase, EC 3.6.1.17
   UppppU + H2O -> UTP + H+ + UMP  (cytosol)
   Genes: pas:Pars_2202

2. CTP synthase, EC 6.3.4.2
   H2O + ATP + L-Glutamine + UTP -> ADP + Phosphate + L-Glutamate + CTP + 2 H+  (cytosol)
   Genes: gvh:HMPREF9231_0452

3. CTP aminohydrolase, EC 3.5.4.13
   H2O + CTP + H+ <-> NH3 + UTP  (cytosol)
   Genes: gvh:HMPREF9231_0072

4. Utp:Ammonia Ligase (Adp-Forming), EC 6.3.4.2
   ATP + NH3 + UTP -> ADP + Phosphate + CTP + 2 H+  (cytosol)
   Genes: gvh:HMPREF9231_0452

5. Ump Kinase, EC 2.7.4.14, 2.7.4.22, 2.7.4.4
   UMP + ATP + H+ <-> ADP + UDP  (cytosol)
   Genes: gvg:HMPREF0421_20809 or ske:Sked_19860

6. Rxnqt-4150, EC 3.1.3.5
   H2O + UMP -> Uridine + Phosphate  (cytosol)
   Genes: bih:BIP78_1623

7. Uridine:Phosphate Alpha-D-Ribosyltransferase, EC 2.4.2.2, 2.4.2.3
   Phosphate + Uridine <-> Uracil + Ribose 1-phosphate  (cytosol)
   Genes: psyt:DSAG12_03462

8. UMP diphosphorylase, EC 2.4.2.9
   Uracil + PRPP -> PPi + H+ + UMP  (cytosol)
   Genes: gvg:HMPREF0421_20089

9. dUTP:uridine 5'-phosphotransferase, EC 2.7.1.48
   Uridine + dUTP <-> H+ + UMP + dUDP  (cytosol)

10. ATP:dUMP phosphotransferase, EC 2.7.4.4, 2.7.4.9
   ATP + H+ + dUMP <-> dUDP + ADP  (cytosol)
   Genes: gvg:HMPREF0421_20269

11. 2'-Deoxyuridine 5'-diphosphate:oxidized-thioredoxin, EC 1.17.4.1
   UDP + trdrd <-> H2O + dUDP + trdox  (cytosol)
   Genes: mev:Metev_0772 or gvh:HMPREF9231_0189 or gvg:HMPREF0421_21333

12. Thioredoxin Reductase (Nadph), EC 1.6.4.5, 1.8.1.9
   trdox + NADPH + H+ <-> trdrd + NADP  (cytosol)
   Genes: tsm:ASU32_13775 or cmr:Cycma_1744 or ssm:Spirs_2386 or gvg:HMPREF0421_20118 or tnr:Thena_0898

13. 2'-Deoxycytidine diphosphate:oxidized-thioredoxin 2'-oxidoreductase, EC 1.17.4.1
   CDP + trdrd <-> dCDP + H2O + trdox  (cytosol)
   Genes: mev:Metev_0772 or gvh:HMPREF9231_0189 or gvg:HMPREF0421_21333

14. Cytidylate Kinase, EC 2.7.4.14, 2.7.4.25
   ATP + H+ + dCMP <-> ADP + dCDP  (cytosol)
   Genes: ske:Sked_19860

15. deoxyuridine:orthophosphate 2-deoxy-D-ribosyltransferase, EC 2.4.2.1, 2.4.2.23, 2.4.2.3
   Phosphate + Deoxyuridine <-> Uracil + deoxyribose-1-phosphate  (cytosol)
   Genes: psyt:DSAG12_03462

16. 5'-Nucleotidase (Dcmp), EC 3.1.3.-, 3.1.3.5
   dCMP + H2O -> Deoxycytidine + Phosphate  (cytosol)
   Genes: bih:BIP78_1623

17. Cytidine-5'-Monophosphate Phosphohydrolase, EC 3.1.3.5, 3.1.3.91
   CMP + H2O -> Cytidine + Phosphate  (cytosol)
   Genes: bih:BIP78_1623

18. CARBPSYN-RXN, EC 6.3.5.5
   H2CO3 + H2O + 2 ATP + L-Glutamine -> Carbamoylphosphate + 2 ADP + Phosphate + L-Glutamate + 2 H+  (cytosol)
   Genes: gvg:HMPREF0421_20758 or gvh:HMPREF9231_0807 or haxi:HAALTHF_04080n

19. ASPCARBTRANS-RXN, EC 2.1.3.2
   L-Aspartate + Carbamoylphosphate -> Phosphate + H+ + N-Carbamoyl-L-aspartate  (cytosol)
   Genes: gvg:HMPREF0421_20748

20. Dihydroorotase, EC 3.5.2.3
   N-Carbamoyl-L-aspartate + H+ <-> S-Dihydroorotate + H2O  (cytosol)
   Genes: gvg:HMPREF0421_20749

21. (S)-Dihydroorotate:Nad+ Oxidoreductase, EC 1.3.1.14, 1.3.3.2
   NAD + S-Dihydroorotate <-> NADH + H+ + Orotate  (cytosol)
   Genes: gvg:HMPREF0421_20752

22. OPRT, EC 2.4.2.10
   PPi + H+ + Orotidylic acid <-> Orotate + PRPP  (cytosol)
   Genes: bla:BLA_0674 or gvh:HMPREF9231_0811

23. (S)-dihydroorotate:quinone oxidoreductase, EC 1.3.5.2
   Chinone + S-Dihydroorotate <-> Quinol + Orotate  (cytosol)
   Genes: gvh:HMPREF9231_1161

24. ODCase, EC 4.1.1.23
   Orotidylic acid + H+ -> CO2 + UMP  (cytosol)
   Genes: gvh:HMPREF9231_0805 or gvg:HMPREF0421_20750

25. Cytidine-5'-Monophosphate Phosphoribohydrolase, EC 3.2.2.10
   H2O + CMP <-> Cytosine + alpha-D-Ribose 5-phosphate  (cytosol)
   Genes: prag:EKN56_03970

26. Dctp Deaminase, EC 3.5.4.13
   dCTP + H2O + H+ <-> NH3 + dUTP  (cytosol)
   Genes: gvh:HMPREF9231_0072

27. Dutp Pyrophosphatase, EC 3.6.1.19, 3.6.1.23
   dUTP + H2O -> PPi + 2 H+ + dUMP  (cytosol)
   Genes: cst:CLOST_0588 or gvg:HMPREF0421_20398 or gvg:HMPREF0421_20624

28. 5'-Nucleotidase (Dump), EC 3.1.3.5
   dUMP + H2O -> Deoxyuridine + Phosphate  (cytosol)
   Genes: bih:BIP78_1623

29. 5,10-Methylenetetrahydrofolate:dUMP C-methyltransferase, EC 2.1.1.45
   5-10-Methylenetetrahydrofolate + dUMP -> dTMP + Dihydrofolate  (cytosol)
   Genes: gvg:HMPREF0421_20547

30. 5'-nucleotidase (dTMP), EC 3.1.3.35, 3.1.3.5
   dTMP + H2O -> Thymidine + Phosphate  (cytosol)
   Genes: bih:BIP78_1623

31. Thymidylate Kinase, EC 2.7.4.12, 2.7.4.13, 2.7.4.9
   ATP + H+ + dTMP <-> dTDP + ADP  (cytosol)
   Genes: gvg:HMPREF0421_20269

32. ATP:pseudouridine 5'-phosphotransferase, EC 2.7.1.83
   Pseudouridine + ATP <-> Pseudouridine 5'-phosphate + ADP + H+  (cytosol)
   Genes: gvg:HMPREF0421_21148

33. Cytidylate Kinase, EC 2.7.4.14, 2.7.4.25
   ATP + CMP + H+ <-> ADP + CDP  (cytosol)
   Genes: ske:Sked_19860

Genes: tsm:ASU32_13775, cmr:Cycma_1744, ssm:Spirs_2386, gvg:HMPREF0421_20118, tnr:Thena_0898, gvg:HMPREF0421_20809, ske:Sked_19860, pas:Pars_2202, bih:BIP78_1623, gvg:HMPREF0421_20758, gvh:HMPREF9231_0807, haxi:HAALTHF_04080n, gvh:HMPREF9231_0805, gvg:HMPREF0421_20750, cst:CLOST_0588, gvg:HMPREF0421_20398, gvg:HMPREF0421_20624, gvh:HMPREF9231_0452, prag:EKN56_03970, gvg:HMPREF0421_20749, gvh:HMPREF9231_0072, gvg:HMPREF0421_20089, bla:BLA_0674, gvh:HMPREF9231_0811, gvg:HMPREF0421_20752, gvg:HMPREF0421_20269, gvg:HMPREF0421_21148, mev:Metev_0772, gvh:HMPREF9231_0189, gvg:HMPREF0421_21333, gvg:HMPREF0421_20547, gvg:HMPREF0421_20748, psyt:DSAG12_03462, gvh:HMPREF9231_1161